Reactions with no subsystem in [Firmicutes] bacterium CAG:536 (metagenomic species pangenome msp_0938) (part 1 of 3)
Subsystem of Gut microbiome atlas model msp_0938, a genome-scale metabolic model of [Firmicutes] bacterium CAG:536 (metagenomic species pangenome msp_0938). It holds 445 reactions.

reaction | equation | compartment | EC | gene rule | PMID
Triphosphate phosphohydrolase | Phosphate + PPi -> H2O + Triphosphate | cytosol | 3.6.1.25, 3.6.1.1 | - | -
ATP:polyphosphate phosphotransferase | ADP + H+ + Triphosphate -> ATP + PPi | cytosol | 2.7.4.1 | - | -
adenylate kinase (Inorganic triphosphate) | AMP + H+ + Triphosphate <-> ADP + PPi | cytosol | 2.7.4.3 | - | -
Adenosine 3',5'-bisphosphate 3'(2')-phosphohydrolase | H2O + Adenosine 3-5-bisphosphate -> Phosphate + AMP + H+ | cytosol | 3.1.3.7 | - | -
D-Glucose-6-phosphate ketol-isomerase | D-glucose-6-phosphate <-> D-fructose-6-phosphate | cytosol | 5.3.1.9 | - | -
Pyrophosphate:D-fructose-6-phosphate 1-phosphotransferase | PPi + D-fructose-6-phosphate -> Phosphate + H+ + D-fructose-1,6-bisphosphate | cytosol | 2.7.1.90 | - | -
CTP:D-fructose-6-phosphate 1-phosphotransferase | CTP + D-fructose-6-phosphate -> CDP + D-fructose-1,6-bisphosphate | cytosol | 2.7.1.11 | - | -
CTP:pyruvate O2-phosphotransferase | Phosphoenolpyruvate + CDP -> Pyruvate + CTP | cytosol | 2.7.1.40 | - | -
Cystathionine L-homocysteine-lyase (deaminating) | H2O + Cystathionine <-> NH3 + Pyruvate + Homocysteine | cytosol | 4.4.1.8 | - | -
2-Acetolactate pyruvate-lyase (carboxylating) | TPP + ALCTT <-> Pyruvate + 2-Hydroxyethyl-ThPP | cytosol | 2.2.1.6 | - | -
rxn05938 | CoA + Pyruvate + Oxidizedferredoxin -> CO2 + Acetyl-CoA + H+ + Reducedferredoxin | cytosol | 1.2.7.1 | - | -
Acetyl-CoA:maltose O-acetyltransferase | Acetyl-CoA + Maltose -> CoA + Acetyl-maltose | cytosol | 2.3.1.79 | - | -
Acetyl-CoA:2-deoxystreptamine-antibiotic N3'-acetyltransferase | Acetyl-CoA + 2-Deoxystreptamine antibiotic -> CoA + N3'-Acetyl-2-deoxystreptamine antibiotic | cytosol | 2.3.1.81 | - | -
Acetyl-CoA:carbon-dioxide ligase (ADP-forming) | Acetyl-CoA + Carboxybiotin-carboxyl-carrier protein -> Malonyl-CoA + Holo-[carboxylase] | cytosol | 6.4.1.2 | - | -
Biomass_Bacteria | 54.613 H2O + 59.98 ATP + 0.001787 NAD + 4.5e-05 NADH + 0.000335 NADPH + 0.000112 NADP + 0.000168 CoA + 0.01128 NH3 + 0.000223 FAD + 0.000223 Pyridoxal phosphate + 0.000223 S-Adenosyl-L-methionine + 0.000279 Acetyl-CoA + 0.2557 L-Glutamate + 0.000223 Heme + 0.003008 Mn2+ + 0.5953 Glycine + 0.003008 Zn2+ + 0.4991 L-Alanine + 0.2091 GTP + 0.3334 L-Lysine + 0.2342 L-Aspartate + 0.000223 GSH + 0.00376 Sulfate + 0.2874 L-Arginine + 0.1298 CTP + 0.2557 L-Glutamine + 0.2097 L-Serine + 0.000223 TPP + 0.003008 Cu2+ + 0.1493 L-Methionine + 0.1401 UTP + 0.004512 Ca2+ + 0.05523 L-Tryptophan + 0.18 L-Phenylalanine + 0.134 L-Tyrosine + 3.1e-05 Malonyl-CoA + 9.8e-05 Succinyl-CoA + 0.08899 L-Cysteine + 0.000223 Tetrahydrofolate + 0.004512 Cl- + 0.4378 L-Leucine + 0.02481 dATP + 0.03327 Putrescine + 0.0921 L-Histidine + 0.000223 5-10-Methylenetetrahydrofolate + 0.2148 L-Proline + 0.2342 L-Asparagine + 0.003008 Co2+ + 0.4119 L-Valine + 0.2465 L-Threonine + 0.000223 10-Formyltetrahydrofolate + 0.000223 Chorismate + 0.000223 Riboflavin + 0.02561 dGTP + 0.007519 Mg + 0.006744 Spermidine + 0.2823 L-Isoleucine + 0.000223 5-Methyltetrahydrofolate + 0.02561 dCTP + 0.02481 TTP + 0.000223 Siroheme + 5.5e-05 Bactoprenyl diphosphate + 0.006767 Fe2+ + 0.006767 fe3 + 0.001345 two linked disacharide tripeptide murein units (uncrosslinked, middle of chain) + 0.000605 two disacharide linked murein units, tripeptide crosslinked tetrapeptide (A2pm->D-ala) (middle of chain) + 0.005381 two linked disacharide tetrapeptide murein units (uncrosslinked, middle of chain) + 0.005448 two disacharide linked murein units, tetrapeptide corsslinked tetrapeptide (A2pm->D-ala) (middle of chain) + 0.000673 three disacharide linked murein units (tetrapeptide crosslinked tetrapeptide (A2pm->D-ala) & tetrapeptide corsslinked tetrapeptide (A2pm->D-ala)) (middle of chain) -> 59.81 ADP + 58.8062 Phosphate + 0.7498 PPi + 59.81 H+ + Biomass | cytosol | - | - | -
biotin-carboxyl-carrier-protein:carbon-dioxide ligase (ADP-forming) | ATP + H2CO3 + Holo-[carboxylase] <-> ADP + Phosphate + H+ + Carboxybiotin-carboxyl-carrier protein | cytosol | 6.3.4.14 | - | -
D-glucose O-acetyltransferase | Acetyl-CoA + D-Glucose -> CoA + 6-Acetyl-D-glucose | cytosol | 2.3.1.79 | - | -
Spermidine acetyltransferase (N8) | Acetyl-CoA + Spermidine -> CoA + H+ + N8-Acetylspermidine | cytosol | 2.3.1.57 | - | -
Spermidine acetyltransferase (spermine) | 2 Acetyl-CoA + Spermine -> 2 CoA + 2 H+ + N1,N12-Diacetylspermine | cytosol | 2.3.1.57 | - | -
acetyl-CoA:phosphinothricin N-acetyltransferase | Acetyl-CoA + Phosphinothricin <-> CoA + N-Acetylphinothricin | cytosol | 2.3.1.183 | - | -
L-Glutamate:ferredoxin oxidoreductase (transaminating) | 2 L-Glutamate + Oxidizedferredoxin <-> 2-Oxoglutarate + L-Glutamine + 2 H+ + Reducedferredoxin | cytosol | 1.4.7.1 | - | -
4-Hydroxy-L-glutamate:2-oxoglutarate aminotransferase | 2-Oxoglutarate + 4-Hydroxy-L-glutamate <-> L-Glutamate + 4-Hydroxy-2-oxoglutarate | cytosol | 2.6.1.23, 2.6.1.1 | - | -
10-Formyltetrahydrofolate:L-glutamate ligase (ADP-forming) | ATP + L-Glutamate + 10-Formyltetrahydrofolate -> ADP + Phosphate + H+ + 10-Formyl-THF-L-glutamate | cytosol | 6.3.2.12, 6.3.2.17 | - | -
10-Formyltetrahydrofolyl L-glutamate:L-glutamate gamma-ligase | ATP + L-Glutamate + 10-Formyl-THF-L-glutamate -> ADP + Phosphate + H+ + 10-Formyl-THF-polyglutamate | cytosol | 6.3.2.17 | - | -
Aromatic-amino-acid:2-oxoglutarate aminotransferase | L-Glutamate + Aromatic oxo acid -> 2-Oxoglutarate + 3 H+ + Aromatic amino acid | cytosol | 2.6.1.57 | - | -
Oxalosuccinate:NADP+ oxidoreductase (decarboxylating) | NADPH + CO2 + 2-Oxoglutarate -> NADP + 2 H+ + Oxalosuccinate | cytosol | 1.1.1.42 | - | -
2-oxoglutarate synthase (rev) | CO2 + H+ + Succinyl-CoA + Reducedferredoxin <-> CoA + 2-Oxoglutarate + Oxidizedferredoxin | cytosol | 1.2.7.3 | - | -
rxn11732 | NADH + 2-Oxoglutarate + H+ -> NAD + 2-Hydroxyglutarate | cytosol | 1.1.1.95 | - | -
Reduced ferredoxin:H+ oxidoreductase | 2 Oxidizedferredoxin + H2 -> 2 H+ + 2 Reducedferredoxin | cytosol | 1.12.7.2 | - | -
Ferredoxin:NADP+ oxidoreductase | NADP + H+ + Reducedferredoxin <-> NADPH + Oxidizedferredoxin | cytosol | 1.18.1.2 | - | -
2-oxobutanoate:ferredoxin 2-oxidoreductase (CoA-propionylating) | CoA + 2-Oxobutyrate + Oxidizedferredoxin <-> CO2 + H+ + Propionyl-CoA + Reducedferredoxin | cytosol | 1.2.7.1, 1.2.7.2 | - | -
Phosphoenolpyruvate:protein-L-histidine N-pros-phosphotransferase | Pyruvate + H+ + Protein N-pros-phosphohistidine -> Phosphoenolpyruvate + Protein histidine | cytosol | 2.7.3.9 | - | -
UTP:pyruvate O2-phosphotransferase | UDP + Phosphoenolpyruvate -> Pyruvate + UTP | cytosol | 2.7.1.40 | - | -
PDH2 | CoA + Pyruvate + FMN + H+ -> CO2 + Acetyl-CoA + FMNH2 | cytosol | 1.2.7.1 | - | -
TMDSf | 5-10-Methylenetetrahydrofolate + dUMP + FMNH2 <-> FMN + Tetrahydrofolate + dTMP | cytosol | 2.1.1.45 | - | -
5,6,7,8-Tetrahydrofolate:NAD+ oxidoreductase | NAD + Tetrahydrofolate -> NADH + 3 H+ + Folate | cytosol | 1.5.1.3 | - | -
5,6,7,8-Tetrahydrofolate:NADP+ oxidoreductase | NADP + Tetrahydrofolate -> NADPH + 3 H+ + Folate | cytosol | 1.5.1.3 | - | -
rxn90004 | Pyruvate + dCTP <-> Phosphoenolpyruvate + dCDP | cytosol | 2.7.1.40 | - | -
ITP:pyruvate O2-phosphotransferase | Phosphoenolpyruvate + IDP -> Pyruvate + ITP | cytosol | 2.7.1.40 | - | -
rxn90005 | Pyruvate + TTP <-> Phosphoenolpyruvate + dTDP | cytosol | 2.7.1.40 | - | -
ITP:D-fructose-6-phosphate 1-phosphotransferase | ITP + D-fructose-6-phosphate -> IDP + D-fructose-1,6-bisphosphate | cytosol | 2.7.1.11 | - | -
adentylate kinase (ITP) | AMP + ITP <-> ADP + IDP | cytosol | 2.7.4.3 | - | -
ITP:Sedoheptulose 7-phosphate 1-phosphotransferase | ITP + Sedoheptulose7-phosphate -> IDP + Sedoheptulose 1,7-bisphosphate | cytosol | 2.7.1.11 | - | -
UTP:D-fructose-6-phosphate 1-phosphotransferase | UTP + D-fructose-6-phosphate -> UDP + D-fructose-1,6-bisphosphate | cytosol | 2.7.1.11 | - | -
UTP:Sedoheptulose 7-phosphate 1-phosphotransferase | UTP + Sedoheptulose7-phosphate -> UDP + Sedoheptulose 1,7-bisphosphate | cytosol | 2.7.1.11 | - | -
UDP-N-acetylglucosamine diphosphorylase | UTP + N-Acetyl-D-glucosamine1-phosphate <-> PPi + UDP-N-acetyl-D-galactosamine | cytosol | 2.7.7.23 | - | -
(S)-2-Aceto-2-hydroxybutanoate pyruvate-lyase (carboxylating) | 2-Oxobutyrate + 2-Hydroxyethyl-ThPP -> TPP + 2-Aceto-2-hydroxybutanoate | cytosol | 2.2.1.6 | - | -
D-xylulose-5-phosphate:thiamin diphosphate | TPP + D-Xylulose5-phosphate <-> Glyceraldehyde3-phosphate + 2-(1,2-Dihydroxyethyl)-TPP | cytosol | 2.2.1.1, 2.2.1.3 | - | -
D-Sedoheptulose-7-phosphate:thiamin diphosphate | TPP + Sedoheptulose7-phosphate <-> ribose-5-phosphate + 2-(1,2-Dihydroxyethyl)-TPP | cytosol | 2.2.1.1 | - | -
CTP:Sedoheptulose 7-phosphate 1-phosphotransferase | CTP + Sedoheptulose7-phosphate -> CDP + Sedoheptulose 1,7-bisphosphate | cytosol | 2.7.1.11 | - | -
CDP-diacylglycerol synthetase (n-C12:0) | CTP + 1,2-didodecanoyl-sn-glycerol 3-phosphate <-> PPi + CDP-1,2-didodecanoylglycerol | cytosol | 2.7.7.41 | - | -
Phosphatidylglycerol synthase (n-C12:0) | Glycerol-3-phosphate + CDP-1,2-didodecanoylglycerol <-> CMP + Phosphatidylglycerophosphate didodecanoyl | cytosol | 2.7.8.5 | - | -
phosphatidylglycerol phosphate phosphatase (n-C14:0) | H2O + Phosphatidylglycerophosphate didodecanoyl -> Phosphate + H+ + Phosphatidylglycerol didodecanoyl | cytosol | 3.1.3.27 | - | -
CDP-diacylglycerol synthetase (n-C14:0) | CTP + 1,2-ditetradecanoyl-sn-glycerol 3-phosphate <-> PPi + CDP-1,2-ditetradecanoylglycerol | cytosol | 2.7.7.41 | - | -
Phosphatidylglycerol synthase (n-C14:0) | Glycerol-3-phosphate + CDP-1,2-ditetradecanoylglycerol <-> CMP + Phosphatidylglycerophosphate ditetradecanoyl | cytosol | 2.7.8.5 | - | -
phosphatidylglycerol phosphate phosphatase (n-C14:0) | H2O + Phosphatidylglycerophosphate ditetradecanoyl -> Phosphate + H+ + Phosphatidylglycerol ditetradecanoyl | cytosol | 3.1.3.27 | - | -
CDP-diacylglycerol synthetase (n-C14:1) | CTP + 1,2-ditetradec-7-enoyl-sn-glycerol 3-phosphate <-> PPi + CDP-1,2-ditetradec-7-enoylglycerol | cytosol | 2.7.7.41 | - | -
Phosphatidylglycerol synthase (n-C14:1) | Glycerol-3-phosphate + CDP-1,2-ditetradec-7-enoylglycerol <-> CMP + Phosphatidylglycerophosphate ditetradec-7-enoyl | cytosol | 2.7.8.5 | - | -
phosphatidylglycerol phosphate phosphatase (n-C14:1) | H2O + Phosphatidylglycerophosphate ditetradec-7-enoyl -> Phosphate + H+ + Phosphatidylglycerol ditetradec-7-enoyl | cytosol | 3.1.3.27 | - | -
CDP-diacylglycerol synthetase (n-C16:0) | CTP + 1,2-dihexadecanoyl-sn-glycerol 3-phosphate <-> PPi + CDP-1,2-dihexadecanoylglycerol | cytosol | 2.7.7.41 | - | -
Phosphatidylglycerol synthase (n-C16:0) | Glycerol-3-phosphate + CDP-1,2-dihexadecanoylglycerol -> CMP + Phosphatidylglycerophosphate dihexadecanoyl | cytosol | 2.7.8.5 | - | -
phosphatidylglycerol phosphate phosphatase (n-C16:0) | H2O + Phosphatidylglycerophosphate dihexadecanoyl -> Phosphate + H+ + Phosphatidylglycerol dihexadecanoyl | cytosol | 3.1.3.27 | - | -
CDP-diacylglycerol synthetase (n-C16:1) | CTP + 1,2-dihexadec-9-enoyl-sn-glycerol 3-phosphate <-> PPi + CDP-1,2-dihexadec-9-enoylglycerol | cytosol | 2.7.7.41 | - | -
Phosphatidylglycerol synthase (n-C16:1) | Glycerol-3-phosphate + CDP-1,2-dihexadec-9-enoylglycerol <-> CMP + Phosphatidylglycerophosphate dihexadec-9-enoyl | cytosol | 2.7.8.5 | - | -
phosphatidylglycerol phosphate phosphatase (n-C16:1) | H2O + Phosphatidylglycerophosphate dihexadec-9-enoyl -> Phosphate + H+ + Phosphatidylglycerol dihexadec-9-enoyl | cytosol | 3.1.3.27 | - | -
CDP-diacylglycerol synthetase (n-C18:0) | CTP + 1,2-dioctadecanoyl-sn-glycerol 3-phosphate <-> PPi + CDP-1,2-dioctadecanoylglycerol | cytosol | 2.7.7.41 | - | -
Phosphatidylglycerol synthase (n-C18:0) | Glycerol-3-phosphate + CDP-1,2-dioctadecanoylglycerol <-> CMP + Phosphatidylglycerophosphate dioctadecanoyl | cytosol | 2.7.8.5 | - | -
phosphatidylglycerol phosphate phosphatase (n-C18:0) | H2O + Phosphatidylglycerophosphate dioctadecanoyl -> Phosphate + H+ + Phosphatidylglycerol dioctadecanoyl | cytosol | 3.1.3.27 | - | -
CDP-diacylglycerol synthetase (n-C18:1) | CTP + 1,2-dioctadec-11-enoyl-sn-glycerol 3-phosphate <-> PPi + CDP-1,2-dioctadec-11-enoylglycerol | cytosol | 2.7.7.41 | - | -
Phosphatidylglycerol synthase (n-C18:1) | Glycerol-3-phosphate + CDP-1,2-dioctadec-11-enoylglycerol <-> CMP + Phosphatidylglycerophosphate dioctadec-11-enoyl | cytosol | 2.7.8.5 | - | -
phosphatidylglycerol phosphate phosphatase (n-C18:1) | H2O + Phosphatidylglycerophosphate dioctadec-11-enoyl -> Phosphate + H+ + Phosphatidylglycerol dioctadec-11-enoyl | cytosol | 3.1.3.27 | - | -
ribonucleoside-triphosphate reductase (CTP) (flavodoxin) | CTP + flavodoxin (reduced) <-> H2O + dCTP + flavodoxin (oxidized) | cytosol | - | - | -
flavodoxin reductase (NADPH) | NADPH + H+ + flavodoxin (oxidized) <-> NADP + flavodoxin (reduced) | cytosol | 1.18.1.2 | - | -
ribonucleoside-triphosphate reductase (ATP) (flavodoxin) | ATP + flavodoxin (reduced) <-> H2O + dATP + flavodoxin (oxidized) | cytosol | - | - | -
rxn90003 | H+ + dATP + 3-Phosphoglycerate <-> dADP + 1,3-Bisphospho-D-glycerate | cytosol | 2.7.2.3 | - | -
rxn90002 | H+ + 3-Phosphoglycerate + dGTP <-> 1,3-Bisphospho-D-glycerate + dGDP | cytosol | 2.7.2.3 | - | -
mevalonate kinase (ctp) | CTP + Mevalonic acid -> CDP + 5-phosphomevalonate | cytosol | 2.7.1.36 | - | -
phosphopantothenate-cysteine ligase | CTP + L-Cysteine + 4-phosphopantothenate -> Phosphate + H+ + CDP + (R)-4'-Phosphopantothenoyl-L-cysteine | cytosol | 6.3.2.5 | - | -
isoheptadecanoyl-phosphatidate cytidylyltransferase | CTP + 1,2-diisoheptadecanoyl-sn-glycerol 3-phosphate <-> PPi + CDP-1,2-diisoheptadecanoylglycerol | cytosol | 2.7.7.41 | - | -
isoheptadecanoyl-CDPdiacylglycerol:sn-glycerol-3-phosphate 3-phosphatidyltransferase | Glycerol-3-phosphate + CDP-1,2-diisoheptadecanoylglycerol -> CMP + Diisoheptadecanoylphosphatidylglycerophosphate | cytosol | 2.7.8.5 | - | -
isoheptadecanoyl-Phosphatidylglycerophosphate phosphohydrolase | H2O + Diisoheptadecanoylphosphatidylglycerophosphate -> Phosphate + H+ + Diisoheptadecanoylphosphatidylglycerol | cytosol | 3.1.3.27 | - | -
anteisoheptadecanoyl-phosphatidate cytidylyltransferase | CTP + 1,2-dianteisoheptadecanoyl-sn-glycerol 3-phosphate <-> PPi + CDP-1,2-dianteisoheptadecanoylglycerol | cytosol | 2.7.7.41 | - | -
anteisoheptadecanoyl-CDPdiacylglycerol:sn-glycerol-3-phosphate 3-phosphatidyltransferase | Glycerol-3-phosphate + CDP-1,2-dianteisoheptadecanoylglycerol -> CMP + Dianteisoheptadecanoylphosphatidylglycerophosphate | cytosol | 2.7.8.5 | - | -
anteisoheptadecanoyl-Phosphatidylglycerophosphate phosphohydrolase | H2O + Dianteisoheptadecanoylphosphatidylglycerophosphate -> Phosphate + H+ + Dianteisoheptadecanoylphosphatidylglycerol | cytosol | 3.1.3.27 | - | -
isotetradecanoyl-phosphatidate cytidylyltransferase | CTP + 1,2-diisotetradecanoyl-sn-glycerol 3-phosphate <-> PPi + CDP-1,2-diisotetradecanoylglycerol | cytosol | 2.7.7.41 | - | -
isotetradecanoyl-CDPdiacylglycerol:sn-glycerol-3-phosphate 3-phosphatidyltransferase | Glycerol-3-phosphate + CDP-1,2-diisotetradecanoylglycerol -> CMP + Diisotetradecanoylphosphatidylglycerophosphate | cytosol | 2.7.8.5 | - | -
isotetradecanoyl-Phosphatidylglycerophosphate phosphohydrolase | H2O + Diisotetradecanoylphosphatidylglycerophosphate -> Phosphate + H+ + Diisotetradecanoylphosphatidylglycerol | cytosol | 3.1.3.27 | - | -
isopentadecanoyl-phosphatidate cytidylyltransferase | CTP + 1,2-diisopentadecanoyl-sn-glycerol 3-phosphate <-> PPi + CDP-1,2-diisopentadecanoylglycerol | cytosol | 2.7.7.41 | - | -
isopentadecanoyl-CDPdiacylglycerol:sn-glycerol-3-phosphate 3-phosphatidyltransferase | Glycerol-3-phosphate + CDP-1,2-diisopentadecanoylglycerol -> CMP + Diisopentadecanoylphosphatidylglycerophosphate | cytosol | 2.7.8.5 | - | -
isopentadecanoyl-Phosphatidylglycerophosphate phosphohydrolase | H2O + Diisopentadecanoylphosphatidylglycerophosphate -> Phosphate + H+ + Diisopentadecanoylphosphatidylglycerol | cytosol | 3.1.3.27 | - | -
anteisopentadecanoyl-phosphatidate cytidylyltransferase | CTP + 1,2-dianteisopentadecanoyl-sn-glycerol 3-phosphate <-> PPi + CDP-1,2-dianteisopentadecanoylglycerol | cytosol | 2.7.7.41 | - | -
anteisopentadecanoyl-CDPdiacylglycerol:sn-glycerol-3-phosphate 3-phosphatidyltransferase | Glycerol-3-phosphate + CDP-1,2-dianteisopentadecanoylglycerol -> CMP + Dianteisopentadecanoylphosphatidylglycerophosphate | cytosol | 2.7.8.5 | - | -
anteisopentadecanoyl-Phosphatidylglycerophosphate phosphohydrolase | H2O + Dianteisopentadecanoylphosphatidylglycerophosphate -> Phosphate + H+ + Dianteisopentadecanoylphosphatidylglycerol | cytosol | 3.1.3.27 | - | -
isohexadecanoyl-phosphatidate cytidylyltransferase | CTP + 1,2-diisohexadecanoyl-sn-glycerol 3-phosphate <-> PPi + CDP-1,2-diisohexadecanoylglycerol | cytosol | 2.7.7.41 | - | -
isohexadecanoyl-CDPdiacylglycerol:sn-glycerol-3-phosphate 3-phosphatidyltransferase | Glycerol-3-phosphate + CDP-1,2-diisohexadecanoylglycerol -> CMP + Diisohexadecanoylphosphatidylglycerophosphate | cytosol | 2.7.8.5 | - | -
isohexadecanoyl-Phosphatidylglycerophosphate phosphohydrolase | H2O + Diisohexadecanoylphosphatidylglycerophosphate -> Phosphate + H+ + Diisohexadecanoylphosphatidylglycerol | cytosol | 3.1.3.27 | - | -
D-Mannose-6-phosphate ketol-isomerase | D-mannose-6-phosphate <-> D-fructose-6-phosphate | cytosol | 5.3.1.8 | - | -
trans-1,2-dihydrobenzene-1,2-diol:NADP+ oxidoreductase | NADP + trans-1,2-Dihydrobenzene-1,2-diol -> NADPH + H+ + Catechol | cytosol | 1.3.1.20 | - | -
Glycerophosphodiester glycerophosphohydrolase | H2O + Glycerophosphodiester -> Alcohol + Glycerol-3-phosphate | cytosol | 3.1.4.46 | - | -
G3POA_BS | Glycerol-3-phosphate + 0.1 Palmitoyl-CoA + 0.03 strcoa + 0.03 Myristoyl-CoA + 0.07 fa11coa + 0.17 fa12coa + 0.01 fa1coa + 0.2 fa3coa + 0.34 fa4coa + 0.05 fa6coa <-> CoA + 0.01 1ag3p_BS | cytosol | 2.3.1.15 | - | -
glycerol-3-phosphate O-acyltransferase | Glycerol-3-phosphate + 0.1 Palmitoyl-CoA + 0.03 strcoa + 0.03 Myristoyl-CoA + 0.07 Iso-C17:0 CoA + 0.17 Anteiso-C17:0 CoA + 0.01 Iso-C14:0 CoA + 0.2 Iso-C15:0 CoA + 0.34 Anteiso-C15:0 CoA + 0.05 Iso-C16:0 CoA <-> CoA + 0.01 1ag3p_BS | cytosol | 2.3.1.15 | - | -
glycerol-3-phosphate acyltransferase (C12:0) | Glycerol-3-phosphate + Dodecanoyl-ACP -> ACP + 1-dodecanoyl-sn-glycerol 3-phosphate | cytosol | 2.3.1.15 | - | -
tetradecanoyl-ACP:[acyl-carrier-protein] transferase | CoA + Myristoyl-ACP <-> Myristoyl-CoA + ACP | cytosol | 2.3.1.1 | - | -
myristoyl-glycerol-3-phosphate O-acyltransferase | Glycerol-3-phosphate + Myristoyl-CoA -> CoA + 1-tetradecanoyl-sn-glycerol 3-phosphate | cytosol | 2.3.1.15 | - | -
1-tetradecanoyl-sn-glycerol 3-phosphate O-acyltransferase (n-C14:0) | Myristoyl-ACP + 1-tetradecanoyl-sn-glycerol 3-phosphate -> ACP + 1,2-ditetradecanoyl-sn-glycerol 3-phosphate | cytosol | 2.3.1.51 | - | -
1-tetradec-7-enoyl-sn-glycerol 3-phosphate O-acyltransferase (n-C14:1) | Tetradecenoyl-ACP + 1-tetradec-7-enoyl-sn-glycerol 3-phosphate <-> ACP + 1,2-ditetradec-7-enoyl-sn-glycerol 3-phosphate | cytosol | 2.3.1.51 | - | -
1-octadec-7-enoyl-sn-glycerol 3-phosphate O-acyltransferase (n-C18:1) | Octadecenoyl-ACP + 1-octadec-11-enoyl-sn-glycerol 3-phosphate <-> ACP + 1,2-dioctadec-11-enoyl-sn-glycerol 3-phosphate | cytosol | 2.3.1.51 | - | -
glycerol-3-phosphate acyltransferase (C14:1) | Glycerol-3-phosphate + Tetradecenoyl-ACP <-> ACP + 1-tetradec-7-enoyl-sn-glycerol 3-phosphate | cytosol | 2.3.1.15 | - | -
glycerol-3-phosphate acyltransferase (C18:1) | Glycerol-3-phosphate + Octadecenoyl-ACP <-> ACP + 1-octadec-11-enoyl-sn-glycerol 3-phosphate | cytosol | 2.3.1.15 | - | -
Lysophospholipase L1 (2-acylglycerophosphotidate, n-C18:1) (periplasm) | H2O + 1-octadec-11-enoyl-sn-glycerol 3-phosphate -> H+ + Glycerol-3-phosphate + octadecenoate | cytosol | 3.1.1.5 | - | -
glycerol-3-phosphate acyltransferase (C14:0) | Glycerol-3-phosphate + Myristoyl-ACP -> ACP + 1-tetradecanoyl-sn-glycerol 3-phosphate | cytosol | 2.3.1.15 | - | -
Lysophospholipase L1 (2-acylglycerophosphotidate, n-C14:0) (periplasm) | H2O + 1-tetradecanoyl-sn-glycerol 3-phosphate -> H+ + Glycerol-3-phosphate + Myristic acid | cytosol | 3.1.1.5 | - | -
glycerol-3-phosphate acyltransferase (C16:0) | Glycerol-3-phosphate + Palmitoyl-ACP -> ACP + 1-hexadecanoyl-sn-glycerol 3-phosphate | cytosol | 2.3.1.15 | - | -
1-hexadecanoyl-sn-glycerol 3-phosphate O-acyltransferase (n-C16:0) | Palmitoyl-ACP + 1-hexadecanoyl-sn-glycerol 3-phosphate -> ACP + 1,2-dihexadecanoyl-sn-glycerol 3-phosphate | cytosol | 2.3.1.51 | - | -
Phosphatidate phosphatase (n-C16:0) | H2O + 1,2-dihexadecanoyl-sn-glycerol 3-phosphate -> Phosphate + H+ + 1,2-Diacyl-sn-glycerol dihexadecanoyl | cytosol | 3.1.3.4 | - | -
diacylglycerol kinase (n-C16:0) | ATP + 1,2-Diacyl-sn-glycerol dihexadecanoyl -> ADP + 1,2-dihexadecanoyl-sn-glycerol 3-phosphate | cytosol | 2.7.1.107 | - | -
Lysophospholipase L1 (2-acylglycerophosphotidate, n-C16:0) (periplasm) | H2O + 1-hexadecanoyl-sn-glycerol 3-phosphate -> H+ + Glycerol-3-phosphate + Palmitate | cytosol | 3.1.1.5 | - | -
glycerol-3-phosphate acyltransferase (C16:1) | Glycerol-3-phosphate + Hexadecenoyl-ACP -> ACP + 1-hexadec-9-enoyl-sn-glycerol 3-phosphate | cytosol | 2.3.1.15 | - | -
1-hexadec-7-enoyl-sn-glycerol 3-phosphate O-acyltransferase (n-C16:1) | Hexadecenoyl-ACP + 1-hexadec-9-enoyl-sn-glycerol 3-phosphate -> ACP + 1,2-dihexadec-9-enoyl-sn-glycerol 3-phosphate | cytosol | 2.3.1.51 | - | -
Phosphatidate phosphatase (n-C16:1) | H2O + 1,2-dihexadec-9-enoyl-sn-glycerol 3-phosphate -> Phosphate + H+ + 1,2-Diacyl-sn-glycerol dihexadec-9-enoyl | cytosol | 3.1.3.4 | - | -
diacylglycerol kinase (n-C16:1) | ATP + 1,2-Diacyl-sn-glycerol dihexadec-9-enoyl -> ADP + 1,2-dihexadec-9-enoyl-sn-glycerol 3-phosphate | cytosol | 2.7.1.107 | - | -
Lysophospholipase L1 (2-acylglycerophosphotidate, n-C16:1) (periplasm) | H2O + 1-hexadec-9-enoyl-sn-glycerol 3-phosphate -> H+ + Glycerol-3-phosphate + hexadecenoate | cytosol | 3.1.1.5 | - | -
glycerol-3-phosphate acyltransferase (C18:0) | Glycerol-3-phosphate + Octadecanoyl-ACP -> ACP + 1-octadecanoyl-sn-glycerol 3-phosphate | cytosol | 2.3.1.15 | - | -
1-octadecanoyl-sn-glycerol 3-phosphate O-acyltransferase (n-C18:0) | Octadecanoyl-ACP + 1-octadecanoyl-sn-glycerol 3-phosphate -> ACP + 1,2-dioctadecanoyl-sn-glycerol 3-phosphate | cytosol | 2.3.1.51 | - | -
Phosphatidate phosphatase (n-C18:0) | H2O + 1,2-dioctadecanoyl-sn-glycerol 3-phosphate -> Phosphate + H+ + 1,2-Diacyl-sn-glycerol dioctadecanoyl | cytosol | 3.1.3.4 | - | -
diacylglycerol kinase (n-C18:0) | ATP + 1,2-Diacyl-sn-glycerol dioctadecanoyl -> ADP + 1,2-dioctadecanoyl-sn-glycerol 3-phosphate | cytosol | 2.7.1.107 | - | -
Lysophospholipase L1 (2-acylglycerophosphotidate, n-C18:0) (periplasm) | H2O + 1-octadecanoyl-sn-glycerol 3-phosphate -> H+ + Glycerol-3-phosphate + ocdca | cytosol | 3.1.1.5 | - | -
palmitoyl-glycerol-3-phosphate O-acyltransferase | Glycerol-3-phosphate + Palmitoyl-CoA -> CoA + 1-hexadecanoyl-sn-glycerol 3-phosphate | cytosol | 2.3.1.15 | - | -
palmitoyl-1-acylglycerol-3-phosphate O-acyltransferase | Palmitoyl-CoA + 1-hexadecanoyl-sn-glycerol 3-phosphate -> CoA + 1,2-dihexadecanoyl-sn-glycerol 3-phosphate | cytosol | 2.3.1.51 | - | -
isoheptadecanoyl-glycerol-3-phosphate O-acyltransferase | Glycerol-3-phosphate + fa11coa -> CoA + 1-isoheptadecanoyl-sn-glycerol 3-phosphate | cytosol | 2.3.1.15 | - | -
isoheptadecanoyl-1-acylglycerol-3-phosphate O-acyltransferase | fa11coa + 1-isoheptadecanoyl-sn-glycerol 3-phosphate -> CoA + 1,2-diisoheptadecanoyl-sn-glycerol 3-phosphate | cytosol | 2.3.1.51 | - | -
isoheptadecanoyl-phosphatidic acid phosphatase | H2O + 1,2-diisoheptadecanoyl-sn-glycerol 3-phosphate -> Phosphate + H+ + 1,2-Diisoheptadecanoyl-sn-glycerol | cytosol | 3.1.3.4 | - | -
isoheptadecanoyl-Diacylglycerol kinase | ATP + 1,2-Diisoheptadecanoyl-sn-glycerol -> ADP + 1,2-diisoheptadecanoyl-sn-glycerol 3-phosphate | cytosol | 2.7.1.107 | - | -
anteisoheptadecanoyl-glycerol-3-phosphate O-acyltransferase | Glycerol-3-phosphate + fa12coa -> CoA + 1-anteisoheptadecanoyl-sn-glycerol 3-phosphate | cytosol | 2.3.1.15 | - | -
anteisoheptadecanoyl-1-acylglycerol-3-phosphate O-acyltransferase | fa12coa + 1-anteisoheptadecanoyl-sn-glycerol 3-phosphate -> CoA + 1,2-dianteisoheptadecanoyl-sn-glycerol 3-phosphate | cytosol | 2.3.1.51 | - | -
anteisoheptadecanoyl-phosphatidic acid phosphatase | H2O + 1,2-dianteisoheptadecanoyl-sn-glycerol 3-phosphate -> Phosphate + H+ + 1,2-Dianteisoheptadecanoyl-sn-glycerol | cytosol | 3.1.3.4 | - | -
anteisoheptadecanoyl-Diacylglycerol kinase | ATP + 1,2-Dianteisoheptadecanoyl-sn-glycerol -> ADP + 1,2-dianteisoheptadecanoyl-sn-glycerol 3-phosphate | cytosol | 2.7.1.107 | - | -
isotetradecanoyl-glycerol-3-phosphate O-acyltransferase | Glycerol-3-phosphate + fa1coa -> CoA + 1-isotetradecanoyl-sn-glycerol 3-phosphate | cytosol | 2.3.1.15 | - | -
isotetradecanoyl-1-acylglycerol-3-phosphate O-acyltransferase | fa1coa + 1-isotetradecanoyl-sn-glycerol 3-phosphate -> CoA + 1,2-diisotetradecanoyl-sn-glycerol 3-phosphate | cytosol | 2.3.1.51 | - | -
isotetradecanoyl-phosphatidic acid phosphatase | H2O + 1,2-diisotetradecanoyl-sn-glycerol 3-phosphate -> Phosphate + H+ + 1,2-Diisotetradecanoyl-sn-glycerol | cytosol | 3.1.3.4 | - | -
isotetradecanoyl-Diacylglycerol kinase | ATP + 1,2-Diisotetradecanoyl-sn-glycerol -> ADP + 1,2-diisotetradecanoyl-sn-glycerol 3-phosphate | cytosol | 2.7.1.107 | - | -
isopentadecanoyl-glycerol-3-phosphate O-acyltransferase | Glycerol-3-phosphate + fa3coa -> CoA + 1-isopentadecanoyl-sn-glycerol 3-phosphate | cytosol | 2.3.1.15 | - | -
isopentadecanoyl-1-acylglycerol-3-phosphate O-acyltransferase | fa3coa + 1-isopentadecanoyl-sn-glycerol 3-phosphate -> CoA + 1,2-diisopentadecanoyl-sn-glycerol 3-phosphate | cytosol | 2.3.1.51 | - | -